# Carbon fixation pathways in prokaryotes - Yersinia pseudotuberculosis EP2/+
KEGG pathway ypr00720
Organism: Yersinia pseudotuberculosis EP2/+ (Prokaryotes > Bacteria > Enterobacteria > Yersinia)
The steps and any description are KEGG's general ones. This genome's genes are matched to them by orthology.
Class: Metabolism > Energy metabolism

Phosphate acetyltransferase-acetate kinase pathway, acetyl-CoA => acetate (module M00579, complete in this genome):
(1) Acetyl-CoA <=> Acetyl phosphate. Acetyl-CoA + Orthophosphate <=> CoA + Acetyl phosphate (R00230, EC 2.3.1.8). Catalysed by phosphate acetyltransferase: pta (BZ20_3612).
(2) Acetyl phosphate <=> Acetate. ATP + Acetate <=> ADP + Acetyl phosphate (R00315, EC 2.7.2.1). Catalysed by acetate kinase: ackA (BZ20_3613).

Reductive citrate cycle (Arnon-Buchanan cycle) (module M00173, partly present):
(1) Acetyl-CoA => Pyruvate. 2 Reduced ferredoxin + Acetyl-CoA + CO2 + 2 H+ <=> 2 Oxidized ferredoxin + Pyruvate + CoA (R01196, EC 1.2.7.1). Catalysed by pyruvate-ferredoxin/flavodoxin oxidoreductase: nifJ (BZ20_3999). Alternatively: Pyruvate + CoA + Oxidized flavodoxin <=> Acetyl-CoA + CO2 + Reduced flavodoxin (R10866, EC 1.2.8.1). Catalysed by pyruvate-ferredoxin/flavodoxin oxidoreductase: nifJ.
(2) Pyruvate => Phosphoenolpyruvate. ATP + Pyruvate + H2O <=> AMP + Phosphoenolpyruvate + Orthophosphate (R00199, EC 2.7.9.2). Catalysed by pyruvate, water dikinase: ppsA (BZ20_3925).
(3) Phosphoenolpyruvate => Oxaloacetate. Orthophosphate + Oxaloacetate <=> H2O + Phosphoenolpyruvate + CO2 (R00345, EC 4.1.1.31). Catalysed by phosphoenolpyruvate carboxylase: BZ20_2014.
(4) Oxaloacetate => (S)-Malate. (S)-Malate + NAD+ <=> Oxaloacetate + NADH + H+ (R00342, EC 1.1.1.37). Catalysed by malate dehydrogenase: mdh (BZ20_1648).
(5) (S)-Malate <=> Fumarate. (S)-Malate <=> Fumarate + H2O (R01082, EC 4.2.1.2). Catalysed by fumarate hydratase, class I: fumA (BZ20_1262); fumarate hydratase, class II: fumC (BZ20_4066).
(6) Fumarate <=> Succinate. Quinone + Succinate <=> Hydroquinone + Fumarate (R02164, EC 1.3.5.1). Catalysed by succinate dehydrogenase flavoprotein subunit: sdhA (BZ20_856); succinate dehydrogenase iron-sulfur subunit: sdhB (BZ20_855); succinate dehydrogenase cytochrome b subunit: sdhC (BZ20_858); succinate dehydrogenase membrane anchor subunit: sdhD (BZ20_857); succinate dehydrogenase flavoprotein subunit: frdA (BZ20_1698); succinate dehydrogenase iron-sulfur subunit: frdB (BZ20_1699); succinate dehydrogenase subunit C: frdC (BZ20_1700); succinate dehydrogenase subunit D: frdD (BZ20_1701).
(7) Succinate => Succinyl-CoA. ATP + Succinate + CoA <=> ADP + Orthophosphate + Succinyl-CoA (R00405, EC 6.2.1.5). Catalysed by succinyl-CoA synthetase alpha subunit: sucD (BZ20_851); succinyl-CoA synthetase beta subunit: sucC (BZ20_852).
(8) Succinyl-CoA => 2-Oxoglutarate. Reaction R01197. No gene is listed for this step.
(9) 2-Oxoglutarate => Isocitrate. Isocitrate + NADP+ <=> 2-Oxoglutarate + CO2 + NADPH + H+ (R00267, EC 1.1.1.42). Catalysed by isocitrate dehydrogenase: icd (BZ20_3773).
(10) Isocitrate => cis-Aconitate. Isocitrate <=> cis-Aconitate + H2O (R01900, EC 4.2.1.3). Catalysed by aconitate hydratase: acnA (BZ20_4107); aconitate hydratase 2 / 2-methylisocitrate dehydratase: acnB (BZ20_1369).
(11) cis-Aconitate => Citrate. Citrate <=> cis-Aconitate + H2O (R01325, EC 4.2.1.3). Catalysed by aconitate hydratase: acnA; aconitate hydratase 2 / 2-methylisocitrate dehydratase: acnB.
(12) Citrate => (3S)-Citryl-CoA. Reaction R01322. No gene is listed for this step.
(13) (3S)-Citryl-CoA => Oxaloacetate + Acetyl-CoA. Reaction R00354. No gene is listed for this step.

Further reactions:
Acetyl-CoA => Malonyl-CoA. ATP + Acetyl-CoA + HCO3- <=> ADP + Orthophosphate + Malonyl-CoA (R00742, EC 6.4.1.2). Catalysed by acetyl-CoA carboxylase, biotin carboxylase subunit: accC (BZ20_2543); acetyl-CoA carboxylase carboxyl transferase subunit alpha: accA (BZ20_3178); acetyl-CoA carboxylase carboxyl transferase subunit beta: accD (BZ20_3594); acetyl-CoA carboxylase biotin carboxyl carrier protein: accB (BZ20_2544).
CO2 => Formate. CO2 + Hydrogen <=> Formate (R12754, EC 1.17.98.5). Catalysed by formate dehydrogenase (hydrogenase) / hydrogen-dependent carbon dioxide reductase: BZ20_1713.
10-Formyltetrahydrofolate => 5,10-Methenyltetrahydrofolate. 5,10-Methenyltetrahydrofolate + H2O <=> 10-Formyltetrahydrofolate + H+ (R01655, EC 3.5.4.9). Catalysed by methylenetetrahydrofolate dehydrogenase (NADP+) / methenyltetrahydrofolate cyclohydrolase: folD (BZ20_1005).
5,10-Methenyltetrahydrofolate => 5,10-Methylenetetrahydrofolate. 5,10-Methylenetetrahydrofolate + NADP+ <=> 5,10-Methenyltetrahydrofolate + NADPH (R01220, EC 1.5.1.5). Catalysed by methylenetetrahydrofolate dehydrogenase (NADP+) / methenyltetrahydrofolate cyclohydrolase: folD.
5,10-Methylenetetrahydrofolate => 5-Methyltetrahydrofolate. 5-Methyltetrahydrofolate + NAD+ <=> 5,10-Methylenetetrahydrofolate + NADH + H+ (R07168, EC 1.5.1.54). Catalysed by methylenetetrahydrofolate reductase (NADH): BZ20_1766, metF (BZ20_2015).
Acetate => Acetyl-CoA. ATP + Acetate + CoA <=> AMP + Diphosphate + Acetyl-CoA (R00235, EC 6.2.1.1). Catalysed by acetyl-CoA synthetase: acs (BZ20_1803).

Modules complete in this genome:
Phosphate acetyltransferase-acetate kinase pathway, acetyl-CoA => acetate (M00579)
